EMBL GEMs Blochmannia endosymbiont of Polyrhachis Hedomyrma turneri 675: NAD Metabolism
Organism: Blochmannia endosymbiont of Polyrhachis Hedomyrma turneri 675
3 reactions and 1 gene.
The model file names no subsystems; reactions are grouped by the subsystem or pathway that their identifiers have in BiGG, VMH, KEGG or MetaCyc, so a group may be only a fragment of its pathway.

1. Nicotinamide ribonucleotide phosphohydrolase (NMNHYD), EC 3.1.3.5
   H2O + NMN → Phosphate + N Ribosylnicotinamide C11H15N2O5  (cytosol)
   Genes: WP_046288812.1

2. Nucleotide phosphatase (NP1), EC 2.4.2.1
   H+ + Nicotinate + Alpha-D-Ribose 1-phosphate → Phosphate + Nicotinate D-ribonucleoside  (cytosol)

3. Nicotinate D-ribonucleotide synthase (ATP) (NICRNS), EC 2.7.1.173
   ATP + Nicotinate D-ribonucleoside → ADP + H+ + Nicotinate D-ribonucleotide  (cytosol)
   Genes: WP_046288812.1